Hyphomicrobium-nitrativorans (paromita98/RECONSTRUCTION-OF-GENOME-SCALE-METABOLIC-MODEL): methyl parathion degradation
Organism: Hyphomicrobium nitrativorans
3 reactions.

1. rxn03721, EC 3.1.8.1
   H2O + DNTP ⇌ H+ + PNP + DETP  (cytosol)

2. rxn03837, EC 3.1.8.1
   H2O + Paraoxon ⇌ H+ + PNP + Diethylphosphoric acid  (cytosol)

3. rxn11584, EC 3.1.8.1
   H2O + Aryl dialkyl phosphate ⇌ H+ + Phenol + Dialkyl phosphate  (cytosol)